One subsystem of Path2Models BMID000000142492, a genome-scale metabolic model of Mycobacterium smegmatis (strain ATCC 700084 / mc(2)155): 6 reactions and 43 genes.
The model assigns no subsystems; reactions are grouped by the KEGG pathway of their KEGG reaction, so a group may be only a fragment of its pathway. Arrows are two-way because the pipeline did not curate directions.

reaction | equation | compartment | EC | gene rule | PMID
(S)-3-Hydroxybutanoyl-CoA:NAD+ oxidoreductase | H(+) + NADH(2-) + acetoacetyl-CoA(4-) <=> (S)-3-hydroxybutanoyl-CoA(4-) + NAD(+) | intracellular | 1.1.1.157, 1.1.1.211, 1.1.1.35 | MSMEI_5568 or MSMEI_0890 or MSMEI_4011 or MSMEI_4016 or MSMEI_4017 or MSMEI_6608 | -
(S)-3-Hydroxybutanoyl-CoA hydro-lyase | H2O + crotonoyl-CoA(4-) <=> (S)-3-hydroxybutanoyl-CoA(4-) | intracellular | 4.2.1.-, 4.2.1.116, 4.2.1.17, 4.2.1.55 | MSMEI_1018 or MSMEI_1293 or MSMEI_1350 or MSMEI_1352 or MSMEI_2173 or MSMEI_2269 or MSMEI_2578 or MSMEI_3058 or MSMEI_4592 or MSMEI_5051 or MSMEI_5137 or MSMEI_5138 or MSMEI_5343 or MSMEI_5489 or MSMEI_5568 or MSMEI_5727 or MSMEI_5755 or MSMEI_5840 or MSMEI_6187 or MSMEI_4020 | -
Butanoyl-CoA:(acceptor) 2,3-oxidoreductase | H(+) + NADH(2-) + crotonoyl-CoA(4-) <=> butanoyl-CoA + NAD(+) | intracellular | 1.3.1.44, 1.3.8.1, 1.3.99.2 | MSMEI_4364 | -
Acetyl-CoA:acetyl-CoA C-acetyltransferase | CoA + acetoacetyl-CoA(4-) <=> 2 acetyl-CoA(4-) | intracellular | 2.3.1.16, 2.3.1.9 | MSMEI_0366 or MSMEI_1856 or MSMEI_2155 or MSMEI_2171 or MSMEI_3524 or MSMEI_4793 or MSMEI_5134 or MSMEI_5369 or MSMEI_5458 or MSMEI_5569 or MSMEI_5763 or MSMEI_5835 or MSMEI_5848 | -
Glutaryl-CoA:(acceptor) 2,3-oxidoreductase (decarboxylating) | CO(2) + crotonoyl-CoA(4-) + a reduced electron-transfer flavoprotein <=> Electron-transferring flavoprotein + glutaryl-CoA(5-) | intracellular | 1.3.8.6, 1.3.99.7 | MSMEI_2405 or MSMEI_5128 or MSMEI_6506 | -
Glutaryl-CoA:dihydrolipoamide S-succinyltransferase | dihydrolipoylprotein + glutaryl-CoA(5-) <=> CoA + [Dihydrolipoyllysine-residue succinyltransferase] S-glutaryldihydrolipoyllysine | intracellular | 2.3.1.61 | MSMEI_4182 | -

Genes: MSMEI_5568, MSMEI_0890, MSMEI_4011, MSMEI_4016, MSMEI_4017, MSMEI_6608, MSMEI_1018, MSMEI_1293, MSMEI_1350, MSMEI_1352, MSMEI_2173, MSMEI_2269, MSMEI_2578, MSMEI_3058, MSMEI_4592, MSMEI_5051, MSMEI_5137, MSMEI_5138, MSMEI_5343, MSMEI_5489, MSMEI_5727, MSMEI_5755, MSMEI_5840, MSMEI_6187, MSMEI_4020, MSMEI_0366, MSMEI_1856, MSMEI_2155, MSMEI_2171, MSMEI_3524, MSMEI_4793, MSMEI_5134, MSMEI_5369, MSMEI_5458, MSMEI_5569, MSMEI_5763, MSMEI_5835, MSMEI_5848, MSMEI_2405, MSMEI_5128, MSMEI_6506, MSMEI_4182, MSMEI_4364

Subsystem: Lysine degradation